filtered-Reactions.tbl (DriesClose/Validation-PaRMMoSaHN): adenosine ribonucleotides de novo biosynthesis
Organism: an organism or community that the file does not name
3 reactions and 2 genes.

1. ATP:AMP phosphotransferase (rxn00097_c0), EC 2.7.4.3
   H+ + ATP + AMP ⇌ 2 ADP  (cytosol)
   Genes: EGBHEG_24165
   KEGG R00127; MetaNetX MNXR95450

2. IMP:L-aspartate ligase (GDP-forming) (rxn00838_c0), EC 6.3.4.4
   GTP + L-Aspartate + IMP → Phosphate + 2 H+ + GDP + Adenylosuccinate  (cytosol)
   Genes: EGBHEG_11770
   KEGG R01135; MetaNetX MNXR95495

3. ATP:dAMP phosphotransferase (rxn01127_c0), EC 2.7.4.3
   H+ + ATP + dAMP ⇌ ADP + dADP  (cytosol)
   Genes: EGBHEG_24165
   KEGG R01547; MetaNetX MNXR96117